A KEGG organism pathway
Organism: Haloferax larsenii (Prokaryotes > Archaea > Methanobacteriota > Haloferax)
The steps and any description are KEGG's general ones. This genome's genes are matched to them by orthology.

Reactions
- Catechol => 2-Hydroxymuconate semialdehyde. Catechol + Oxygen <=> 2-Hydroxymuconate semialdehyde (R00816, EC 1.13.11.2). Catalysed by catechol 2,3-dioxygenase: KU306_06710.
- 4-Methylcatechol => 2-Hydroxy-5-methyl-cis,cis-muconic semialdehyde. 4-Methylcatechol + Oxygen <=> 2-Hydroxy-5-methyl-cis,cis-muconic semialdehyde (R05295, EC 1.13.11.2). Catalysed by catechol 2,3-dioxygenase: KU306_06710.
- cis-2,3-Dihydro-2,3-dihydroxybiphenyl => Biphenyl-2,3-diol. cis-2,3-Dihydro-2,3-dihydroxybiphenyl + NAD+ <=> Biphenyl-2,3-diol + NADH + H+ (R05239, EC 1.3.1.56). Catalysed by cis-2,3-dihydrobiphenyl-2,3-diol dehydrogenase: hcaB (KU306_03855).
- cis-2,3-Dihydro-2,3-dihydroxy-4'-chlorobiphenyl => 2,3-Dihydroxy-4'-chlorobiphenyl. cis-2,3-Dihydro-2,3-dihydroxy-4'-chlorobiphenyl + NAD+ <=> 2,3-Dihydroxy-4'-chlorobiphenyl + NADH + H+ (R05241, EC 1.3.1.56). Catalysed by cis-2,3-dihydrobiphenyl-2,3-diol dehydrogenase: hcaB.
- 2,3-Dihydroxytoluene => 2-Hydroxy-6-keto-2,4-heptadienoate. 2,3-Dihydroxytoluene + Oxygen <=> 2-Hydroxy-6-keto-2,4-heptadienoate (R04089, EC 1.13.11.2). Catalysed by catechol 2,3-dioxygenase: KU306_06710.
- 3-Vinylcatechol => 2-Hydroxy-6-oxoocta-2,4,7-trienoate. 3-Vinylcatechol + Oxygen <=> 2-Hydroxy-6-oxoocta-2,4,7-trienoate (R05404, EC 1.13.11.2). Catalysed by catechol 2,3-dioxygenase: KU306_06710.

Name of this pathway: Degradation of aromatic compounds - Haloferax larsenii
KEGG pathway hls01220
Class: Pathway map
